Lysine degradation in Pasteurella multocida (strain Pm70)
Subsystem of Path2Models BMID000000141676, a genome-scale metabolic model of Pasteurella multocida (strain Pm70). It holds 2 reactions and 2 genes.
The model assigns no subsystems; reactions are grouped by the KEGG pathway of their KEGG reaction, so a group may be only a fragment of its pathway. Arrows are two-way because the pipeline did not curate directions.

1. 2-Oxoadipate:lipoamde 2-oxidoreductase(decarboxylating and acceptor-succinylating), EC 1.2.4.2
   2 H(+) + 2-oxoadipate(2-) + Enzyme N6-(lipoyl)lysine <-> CO(2) + [Dihydrolipoyllysine-residue succinyltransferase] S-glutaryldihydrolipoyllysine  (intracellular)
   Genes: PM0277

2. Glutaryl-CoA:dihydrolipoamide S-succinyltransferase, EC 2.3.1.61
   dihydrolipoylprotein + glutaryl-CoA(5-) <-> CoA + [Dihydrolipoyllysine-residue succinyltransferase] S-glutaryldihydrolipoyllysine  (intracellular)
   Genes: PM0278

Genes: PM0277, PM0278